One subsystem of SRR9220337.asm1 (Gibbons-Lab/2021_microbiome_course_data), a genome-scale metabolic model of an organism or community that the file does not name: 5 reactions and 4 genes.
The model file names no subsystems; reactions are grouped by the subsystem or pathway that their identifiers have in BiGG, VMH, KEGG or MetaCyc, so a group may be only a fragment of its pathway.

- D-Galactose 6-phosphate <=> D-Tagatose 6-phosphate in the cytosol. Galactose-6-phosphate isomerase, encoded by k141_417_40.
- CTP + D-Tagatose 6-phosphate => CDP + H+ + D-Tagatose 1,6-biphosphate in the cytosol. CT6PT, encoded by k141_29_37.
- ITP + D-Tagatose 6-phosphate => H+ + IDP + D-Tagatose 1,6-biphosphate in the cytosol. IT6PT, encoded by k141_103_36.
- D-Tagatose 6-phosphate + UTP => H+ + D-Tagatose 1,6-biphosphate + UDP in the cytosol. UT6PT, encoded by k141_29_37.
- Alpha-D-Galactose 1-phosphate + H+ + UTP <=> Diphosphate + UDPgalactose in the cytosol. Galactose 1 phosphate uridylyltransferase (EC 2.7.7.10, 2.7.7.64), encoded by k141_19_47.

Subsystem: Galactose metabolism